One subsystem of Lactococcus lactis subsp. lactis Il1403 SEED model (ModelSEED/ProjectNotebooks), a genome-scale metabolic model of Lactococcus lactis subsp. lactis Il1403: 20 reactions and 14 genes.

- H2S2O3 + O-Acetyl-L-homoserine + trdrd <=> Acetate + Sulfite + Homocysteine + trdox in the cytosol. O-Acetyl-L-homoserine acetate-lyase (adding methanethiol) (EC 2.5.1.49), encoded by peg.78.
- L-Cysteine + O-Acetyl-L-homoserine <=> Acetate + H+ + Cystathionine in the cytosol. O-Acetyl-L-homoserine succinate-lyase (adding cysteine) (EC 2.5.1.49), encoded by peg.1964.
- H2S2O3 + O-Acetyl-L-serine + trdrd <=> Acetate + Sulfite + L-Cysteine + trdox in the cytosol. cysteine synthase (Thiosulfate) (EC 4.2.99.8), encoded by (peg.555) or (peg.802).
- Succinate + H+ + Cystathionine <=> L-Cysteine + O-Succinyl-L-homoserine in the cytosol. O-Succinyl-L-homoserine succinate-lyase (adding cysteine) (EC 2.5.1.48), encoded by peg.1964.
- H2O + L-Cysteine => NH3 + Pyruvate + H2S in the cytosol. L-Cysteine L-homocysteine-lyase (deaminating) (EC 4.4.1.1), encoded by peg.801.
- H2S + O-Acetyl-L-homoserine => Acetate + H+ + Homocysteine in the cytosol. O-Acetyl-L-homoserine acetate-lyase (adding methanethiol) (EC 2.5.1.49), encoded by peg.78.
- Homocysteine + 5-Methyltetrahydropteroyltri-L-glutamate <=> L-Methionine + Tetrahydropteroyltri-L-glutamate in the cytosol. 5-Methyltetrahydropteroyltri-L-glutamate:L-homocysteine (EC 2.1.1.14), encoded by peg.1290.
- H2O + ATP + L-Methionine => Phosphate + PPi + S-Adenosyl-L-methionine in the cytosol. ATP:L-methione S-adenosyltransferase (EC 2.5.1.6), encoded by peg.1949.
- S-Ribosylhomocysteine <=> Homocysteine + 4-5-dihydroxy-2-3-pentanedione in the cytosol. S-(5-deoxy-D-ribos-5-yl)-L-homocysteine homocysteine-lyase (EC 4.4.1.21), encoded by peg.274.
- H2S + O-Succinyl-L-homoserine <=> Succinate + H+ + Homocysteine in the cytosol. O-Succinyl-L-homoserine succinate-lyase (adding cysteine) (EC 2.5.1.48), encoded by peg.78.
- H2S + O-Acetyl-L-serine => Acetate + H+ + L-Cysteine in the cytosol. O3-Acetyl-L-serine acetate-lyase (adding hydrogen sulfide) (EC 2.5.1.47), encoded by (peg.555) or (peg.802).
- H2O + O-Succinyl-L-homoserine => NH3 + Succinate + H+ + 2-Oxobutyrate in the cytosol. O-Succinyl-L-homoserine succinate-lyase (adding cysteine) (EC 2.5.1.48), encoded by peg.1964.
- H2O + Cystathionine => NH3 + L-Cysteine + 2-Oxobutyrate in the cytosol. L-Cystathionine Lysteine-lyase (deaminating) (EC 4.4.1.1), encoded by peg.801.
- NAD + 5-Methyltetrahydrofolate <=> NADH + H+ + 5-10-Methylenetetrahydrofolate in the cytosol. 5-methyltetrahydrofolate:NAD+ oxidoreductase (EC 1.5.1.20), encoded by peg.1289.
- NADP + 5-Methyltetrahydrofolate <=> NADPH + H+ + 5-10-Methylenetetrahydrofolate in the cytosol. 5-methyltetrahydrofolate:NADP+ oxidoreductase (EC 1.5.1.20), encoded by peg.1289.
- NADP + L-Homoserine <=> NADPH + H+ + L-Aspartate4-semialdehyde in the cytosol. L-Homoserine:NADP+ oxidoreductase (EC 1.1.1.3), encoded by peg.1193.
- Acetyl-CoA + L-Serine => CoA + O-Acetyl-L-serine in the cytosol. serine O-acetyltransferase (EC 2.3.1.30), encoded by peg.1899.
- ATP + L-Homoserine <=> ADP + O-Phospho-L-homoserine in the cytosol. ATP:L-homoserine O-phosphotransferase (EC 2.7.1.39), encoded by peg.1194.
- H2O + S-Adenosyl-homocysteine <=> Adenine + S-Ribosylhomocysteine in the cytosol. S-Adenosyl-L-homocysteine homocysteinylribohydrolase (EC 3.2.2.9), encoded by peg.1926.
- Succinyl-CoA + L-Homoserine => CoA + O-Succinyl-L-homoserine in the cytosol. Succinyl-CoA:L-homoserine O-succinyltransferase (EC 2.3.1.46), encoded by peg.1965.

Subsystem: Methionine Biosynthesis